A KEGG organism pathway
Organism: Colletotrichum destructivum (Eukaryotes > Fungi > Ascomycetes > Sordariomycetes) (part 4 of 10)
Derived from the reference map by orthology, which does not show that the pathway is active here.

Reaction sequence 56:
3. Phosphatidyl-N-dimethylethanolamine <=> Phosphatidylcholine. S-Adenosyl-L-methionine + Phosphatidyl-N-dimethylethanolamine <=> S-Adenosyl-L-homocysteine + Phosphatidylcholine (R01320, EC 2.1.1.71). Catalysed by phosphatidylethanolamine/phosphatidyl-N-methylethanolamine N-methyltransferase: CDEST_08942.

Reaction sequence 57:
1. Ethanolamine <=> Ethanolamine phosphate. ATP + Ethanolamine <=> ADP + Ethanolamine phosphate (R01468, EC 2.7.1.82). Catalysed by ethanolamine kinase: CDEST_10088 (87946590).
2. Ethanolamine phosphate <=> CDP-ethanolamine. CTP + Ethanolamine phosphate <=> Diphosphate + CDP-ethanolamine (R02038, EC 2.7.7.14). Catalysed by ethanolamine-phosphate cytidylyltransferase: CDEST_13194 (87949694).
3. CDP-ethanolamine <=> Phosphatidylethanolamine. CDP-ethanolamine + 1,2-Diacyl-sn-glycerol <=> CMP + Phosphatidylethanolamine (R02057, EC 2.7.8.1). Catalysed by ethanolaminephosphotransferase: CDEST_08189 (87944692), CDEST_12405 (87948905).

Reaction sequence 58:
1. Phosphatidate <=> CDP-diacylglycerol. CTP + Phosphatidate <=> Diphosphate + CDP-diacylglycerol (R01799, EC 2.7.7.41). Catalysed by phosphatidate cytidylyltransferase: CDEST_05908 (87942411).
2. CDP-diacylglycerol <=> Phosphatidylserine. CDP-diacylglycerol + L-Serine <=> CMP + Phosphatidylserine (R01800, EC 2.7.8.8). Catalysed by CDP-diacylglycerol---serine O-phosphatidyltransferase: CDEST_03392 (87939895).
3. Phosphatidylserine <=> Phosphatidylethanolamine. Phosphatidylserine <=> Phosphatidylethanolamine + CO2 (R02055, EC 4.1.1.65). Catalysed by phosphatidylserine decarboxylase: CDEST_00446 (87936949), CDEST_14065 (87950565), CDEST_14738 (87951238).

Reaction sequence 59:
1. Carbamoyl phosphate + L-Ornithine <=> L-Citrulline. Carbamoyl phosphate + L-Ornithine <=> Orthophosphate + L-Citrulline (R01398, EC 2.1.3.3). Catalysed by ornithine carbamoyltransferase: CDEST_06695 (87943198).
2. L-Citrulline + L-Aspartate <=> N-(L-Arginino)succinate. ATP + L-Citrulline + L-Aspartate <=> AMP + Diphosphate + N-(L-Arginino)succinate (R01954, EC 6.3.4.5). Catalysed by argininosuccinate synthase: CDEST_12601 (87949101).
3. N-(L-Arginino)succinate <=> L-Arginine + Fumarate. N-(L-Arginino)succinate <=> Fumarate + L-Arginine (R01086, EC 4.3.2.1). Catalysed by argininosuccinate lyase: CDEST_10109 (87946611), CDEST_14881 (87951381).

Reaction sequence 60 (genes listed for only part of it):
1. D-Glucose 1-phosphate <=> UDP-glucose. Reaction R00289 (CDEST_03323), as in step 3 of reaction sequence 54.
2. UDP-glucose <=> Amylose. UDP-glucose + Amylose <=> UDP + Amylose (R00292, EC 2.4.1.11). Catalysed by glycogen synthase: CDEST_04664 (87941167); glycogenin: CDEST_04826 (87941329), CDEST_14703 (87951203).
3. From the substrate of step 1: D-Glucose 1-phosphate <=> ADP-glucose. Reaction R00948. No gene is listed for this step.
4. ADP-glucose <=> Amylose. Reaction R02421. No gene is listed for this step.
5. Amylose <=> Starch (R02110, EC 2.4.1.18). Catalysed by 1,4-alpha-glucan branching enzyme: CDEST_06345 (87942848).

Reaction sequence 61:
1. D-Mannose <=> D-Mannose 6-phosphate. ATP + D-Mannose <=> ADP + D-Mannose 6-phosphate (R01326, EC 2.7.1.1). Catalysed by hexokinase: CDEST_02984, CDEST_04270, CDEST_07810, CDEST_08791.
2. D-Mannose 6-phosphate <=> D-Mannose 1-phosphate (R01818, EC 5.4.2.8). Catalysed by phosphomannomutase: CDEST_02996 (87939499).
3. D-Mannose 1-phosphate <=> GDP-mannose. GTP + D-Mannose 1-phosphate <=> Diphosphate + GDP-mannose (R00885, EC 2.7.7.13). Catalysed by mannose-1-phosphate guanylyltransferase: CDEST_08931 (87945434), CDEST_13183 (87949683).

Reaction sequence 62:
1. L-Arginine <=> L-Ornithine. L-Arginine + H2O <=> L-Ornithine + Urea (R00551, EC 3.5.3.1). Catalysed by arginase: CDEST_09711 (87946214), CDEST_14280 (87950780).
2. L-Ornithine <=> Putrescine. L-Ornithine <=> Putrescine + CO2 (R00670, EC 4.1.1.17). Catalysed by ornithine decarboxylase: CDEST_04593 (87941096).

Reaction sequence 63:
1. L-Glutamate <=> gamma-L-Glutamyl-L-cysteine. ATP + L-Glutamate + L-Cysteine <=> ADP + Orthophosphate + gamma-L-Glutamyl-L-cysteine (R00894, EC 6.3.2.2). Catalysed by glutamate---cysteine ligase catalytic subunit: CDEST_13879 (87950379); glutamate---cysteine ligase regulatory subunit: CDEST_14018 (87950518).
2. gamma-L-Glutamyl-L-cysteine <=> Glutathione. ATP + gamma-L-Glutamyl-L-cysteine + Glycine <=> ADP + Orthophosphate + Glutathione (R00497, EC 6.3.2.3). Catalysed by glutathione synthase: CDEST_00905 (87937408).

Reaction sequence 64:
1. Sphingosine <=> Sphingosine 1-phosphate. Sphingosine + ATP <=> Sphingosine 1-phosphate + ADP (R01926, EC 2.7.1.91). Catalysed by sphingosine kinase: CDEST_02245 (87938748).
2. Sphingosine 1-phosphate <=> Ethanolamine phosphate. Sphingosine 1-phosphate <=> Ethanolamine phosphate + Hexadecenal (R06516, EC 4.1.2.27). Catalysed by sphinganine-1-phosphate aldolase: CDEST_06658 (87943161).

Reaction sequence 65:
1. Starch <=> D-Glucose 1-phosphate. Starch + Orthophosphate <=> Amylose + D-Glucose 1-phosphate (R02111, EC 2.4.1.1). Catalysed by glycogen phosphorylase: CDEST_05170 (87941673); glycogen debranching enzyme: CDEST_09502 (87946005).
2. D-Glucose 1-phosphate <=> D-Glucose 6-phosphate (R08639, EC 5.4.2.2). Catalysed by phosphoglucomutase: CDEST_09864.

Reaction sequence 66:
1. Octanoyl-[acp] <=> [Glycine cleavage system H]-N6-octanoyl-L-lysine. Octanoyl-[acp] + Glycine cleavage system H <=> [Glycine cleavage system H]-N6-octanoyl-L-lysine + Acyl-carrier protein (R12428, EC 2.3.1.181). Catalysed by lipoyl(octanoyl) transferase 2: CDEST_07647 (87944150).
2. [Glycine cleavage system H]-N6-octanoyl-L-lysine <=> Dihydrolipoylprotein. [Glycine cleavage system H]-N6-octanoyl-L-lysine + [Fe-S] cluster scaffold protein carrying a [4Fe-4S]2+ cluster + 2 S-Adenosyl-L-methionine + 2 Reduced [2Fe-2S] ferredoxin + 8 H+ <=> Dihydrolipoylprotein + [Fe-S] cluster scaffold protein + 2 Hydrogen sulfide + 4 Fe2+ + 2 L-Methionine + 2 5'-Deoxyadenosine + 2 Oxidized [2Fe-2S] ferredoxin (R12424, EC 2.8.1.8). Catalysed by lipoyl synthase: CDEST_07703 (87944206).

Reaction sequence 67:
1. L-Ornithine <=> N5-Hydroxy-L-ornithine. L-Ornithine + NADPH + H+ + Oxygen <=> N5-Hydroxy-L-ornithine + NADP+ + H2O (R10789, EC 1.14.13.195, 1.14.13.196). Catalysed by L-ornithine N5-monooxygenase: CDEST_13132 (87949632).
2. N5-Hydroxy-L-ornithine <=> N5-Acetyl-N5-hydroxy-L-ornithine. N5-Hydroxy-L-ornithine + Acetyl-CoA <=> N5-Acetyl-N5-hydroxy-L-ornithine + CoA (R13749, EC 2.3.1.-). Catalysed by N5-hydroxyornithine acetyltransferase: CDEST_06084 (87942587).
3. N5-Acetyl-N5-hydroxy-L-ornithine <=> Ferricrocin. 3 N5-Acetyl-N5-hydroxy-L-ornithine + 2 Glycine + L-Serine <=> Ferricrocin (R13750). Catalysed by ferricrocin synthase: CDEST_13133 (87949633).

Reaction sequence 68 (genes listed for only part of it):
1. Palmitoyl-CoA <=> trans-Hexadec-2-enoyl-CoA. Palmitoyl-CoA + FAD <=> trans-Hexadec-2-enoyl-CoA + FADH2 (R01279, EC 1.3.3.6, 1.3.8.7). Catalysed by acyl-CoA oxidase: CDEST_09516; acyl-CoA dehydrogenase: CDEST_04796, CDEST_10408.
2. trans-Hexadec-2-enoyl-CoA <=> (S)-3-Hydroxyhexadecanoyl-CoA. (S)-3-Hydroxyhexadecanoyl-CoA <=> trans-Hexadec-2-enoyl-CoA + H2O (R04738, EC 4.2.1.17). Catalysed by enoyl-CoA hydratase: CDEST_00430, CDEST_01208.
3. (S)-3-Hydroxyhexadecanoyl-CoA <=> 3-Oxopalmitoyl-CoA. Reaction R04737. No gene is listed for this step.
4. 3-Oxopalmitoyl-CoA <=> Tetradecanoyl-CoA + Acetyl-CoA. Tetradecanoyl-CoA + Acetyl-CoA <=> CoA + 3-Oxopalmitoyl-CoA (R03991, EC 2.3.1.16). Catalysed by acetyl-CoA acyltransferase 1: CDEST_05901, CDEST_11141, CDEST_11748.
5. Tetradecanoyl-CoA <=> trans-Tetradec-2-enoyl-CoA. Tetradecanoyl-CoA + FAD <=> trans-Tetradec-2-enoyl-CoA + FADH2 (R03990, EC 1.3.3.6, 1.3.8.7). Catalysed by acyl-CoA oxidase: CDEST_09516; acyl-CoA dehydrogenase: CDEST_04796, CDEST_10408.
6. trans-Tetradec-2-enoyl-CoA <=> (S)-3-Hydroxytetradecanoyl-CoA. (S)-3-Hydroxytetradecanoyl-CoA <=> trans-Tetradec-2-enoyl-CoA + H2O (R04740, EC 4.2.1.17). Catalysed by enoyl-CoA hydratase: CDEST_00430, CDEST_01208.
7. (S)-3-Hydroxytetradecanoyl-CoA <=> 3-Oxotetradecanoyl-CoA. Reaction R04739. No gene is listed for this step.
8. 3-Oxotetradecanoyl-CoA <=> Lauroyl-CoA + Acetyl-CoA. Lauroyl-CoA + Acetyl-CoA <=> CoA + 3-Oxotetradecanoyl-CoA (R03858, EC 2.3.1.16). Catalysed by acetyl-CoA acyltransferase 1: CDEST_05901, CDEST_11141, CDEST_11748.
9. Lauroyl-CoA <=> 2-trans-Dodecenoyl-CoA. Lauroyl-CoA + FAD <=> 2-trans-Dodecenoyl-CoA + FADH2 (R03857, EC 1.3.3.6, 1.3.8.7). Catalysed by acyl-CoA oxidase: CDEST_09516; acyl-CoA dehydrogenase: CDEST_04796, CDEST_10408.
10. 2-trans-Dodecenoyl-CoA <=> (S)-3-Hydroxydodecanoyl-CoA. (S)-3-Hydroxydodecanoyl-CoA <=> 2-trans-Dodecenoyl-CoA + H2O (R04170, EC 4.2.1.17). Catalysed by enoyl-CoA hydratase: CDEST_00430, CDEST_01208.
11. (S)-3-Hydroxydodecanoyl-CoA <=> 3-Oxododecanoyl-CoA. Reaction R04741. No gene is listed for this step.
12. 3-Oxododecanoyl-CoA <=> Decanoyl-CoA + Acetyl-CoA. Decanoyl-CoA + Acetyl-CoA <=> CoA + 3-Oxododecanoyl-CoA (R04742, EC 2.3.1.16). Catalysed by acetyl-CoA acyltransferase 1: CDEST_05901, CDEST_11141, CDEST_11748.
13. Decanoyl-CoA <=> trans-Dec-2-enoyl-CoA. Decanoyl-CoA + FAD <=> trans-Dec-2-enoyl-CoA + FADH2 (R04754, EC 1.3.3.6, 1.3.8.7). Catalysed by acyl-CoA oxidase: CDEST_09516; acyl-CoA dehydrogenase: CDEST_04796, CDEST_10408.
14. trans-Dec-2-enoyl-CoA <=> (S)-Hydroxydecanoyl-CoA. (S)-Hydroxydecanoyl-CoA <=> trans-Dec-2-enoyl-CoA + H2O (R04744, EC 4.2.1.17). Catalysed by enoyl-CoA hydratase: CDEST_00430, CDEST_01208.
15. (S)-Hydroxydecanoyl-CoA <=> 3-Oxodecanoyl-CoA. Reaction R04743. No gene is listed for this step.
16. 3-Oxodecanoyl-CoA <=> Octanoyl-CoA + Acetyl-CoA. Octanoyl-CoA + Acetyl-CoA <=> CoA + 3-Oxodecanoyl-CoA (R03778, EC 2.3.1.16). Catalysed by acetyl-CoA acyltransferase 1: CDEST_05901, CDEST_11141, CDEST_11748.
17. Octanoyl-CoA <=> trans-Oct-2-enoyl-CoA. Octanoyl-CoA + FAD <=> trans-Oct-2-enoyl-CoA + FADH2 (R03777, EC 1.3.3.6, 1.3.8.7). Catalysed by acyl-CoA oxidase: CDEST_09516; acyl-CoA dehydrogenase: CDEST_04796, CDEST_10408.
18. trans-Oct-2-enoyl-CoA <=> (S)-3-Hydroxyoctanoyl-CoA. (S)-3-Hydroxyoctanoyl-CoA <=> trans-Oct-2-enoyl-CoA + H2O (R04746, EC 4.2.1.17). Catalysed by enoyl-CoA hydratase: CDEST_00430, CDEST_01208.
19. (S)-3-Hydroxyoctanoyl-CoA <=> 3-Oxooctanoyl-CoA. Reaction R04745. No gene is listed for this step.
20. 3-Oxooctanoyl-CoA <=> Hexanoyl-CoA + Acetyl-CoA. Hexanoyl-CoA + Acetyl-CoA <=> CoA + 3-Oxooctanoyl-CoA (R04747, EC 2.3.1.16). Catalysed by acetyl-CoA acyltransferase 1: CDEST_05901, CDEST_11141, CDEST_11748.
21. Hexanoyl-CoA <=> trans-Hex-2-enoyl-CoA. Hexanoyl-CoA + FAD <=> trans-Hex-2-enoyl-CoA + FADH2 (R04751, EC 1.3.3.6, 1.3.8.5, 1.3.8.7). Catalysed by acyl-CoA oxidase: CDEST_09516; acyl-CoA dehydrogenase: CDEST_04796, CDEST_10408; short-chain 2-methylacyl-CoA dehydrogenase: CDEST_10672 (87947172).
22. trans-Hex-2-enoyl-CoA <=> (S)-Hydroxyhexanoyl-CoA. (S)-Hydroxyhexanoyl-CoA <=> trans-Hex-2-enoyl-CoA + H2O (R04749, EC 4.2.1.17). Catalysed by enoyl-CoA hydratase: CDEST_00430, CDEST_01208.
23. (S)-Hydroxyhexanoyl-CoA <=> 3-Oxohexanoyl-CoA. Reaction R04748. No gene is listed for this step.
24. 3-Oxohexanoyl-CoA <=> Butanoyl-CoA + Acetyl-CoA. Acetyl-CoA + Butanoyl-CoA <=> CoA + 3-Oxohexanoyl-CoA (R01177, EC 2.3.1.16, 2.3.1.9). Catalysed by acetyl-CoA C-acetyltransferase: CDEST_05257, CDEST_12245; acetyl-CoA acyltransferase 1: CDEST_05901, CDEST_11141, CDEST_11748.
25. Butanoyl-CoA <=> Crotonoyl-CoA. Butanoyl-CoA + FAD <=> FADH2 + Crotonoyl-CoA (R01175, EC 1.3.3.6, 1.3.8.7). Catalysed by acyl-CoA oxidase: CDEST_09516; acyl-CoA dehydrogenase: CDEST_04796, CDEST_10408; short-chain 2-methylacyl-CoA dehydrogenase: CDEST_10672.
26. Crotonoyl-CoA <=> (S)-3-Hydroxybutanoyl-CoA. (S)-3-Hydroxybutanoyl-CoA <=> Crotonoyl-CoA + H2O (R03026, EC 4.2.1.17). Catalysed by enoyl-CoA hydratase: CDEST_00430, CDEST_01208.
27. (S)-3-Hydroxybutanoyl-CoA <=> Acetoacetyl-CoA. Reaction R01975. No gene is listed for this step.
28. Acetoacetyl-CoA <=> Acetyl-CoA. Reaction R00238 (CDEST_05257, CDEST_12245, CDEST_05901, CDEST_11141, CDEST_11748), as in step 1 of reaction sequence 19.

Reaction sequence 69 (genes listed for only part of it):
1. trans,trans-Farnesyl diphosphate <=> Presqualene diphosphate. Reaction R00702 (CDEST_12716), as in step 1 of reaction sequence 2.
2. Presqualene diphosphate <=> Squalene. Reaction R02872 (CDEST_12716), as in step 2 of reaction sequence 2.
3. Squalene <=> (S)-2,3-Epoxysqualene. Reaction R02874 (CDEST_05210), as in step 3 of reaction sequence 2.
4. (S)-2,3-Epoxysqualene <=> Lanosterol. Reaction R03199 (CDEST_04420), as in step 4 of reaction sequence 2.
5. Lanosterol <=> 4,4-Dimethyl-5alpha-cholesta-8,14,24-trien-3beta-ol. Reaction R05640 (CDEST_02400, CDEST_02760), as in step 5 of reaction sequence 2.
6. 4,4-Dimethyl-5alpha-cholesta-8,14,24-trien-3beta-ol <=> 14-Demethyllanosterol. Reaction R05639 (CDEST_01792, CDEST_13279, CDEST_15269), as in step 6 of reaction sequence 2.
7. 14-Demethyllanosterol <=> 4alpha-Methylzymosterol-4-carboxylate. Reaction R07509 (CDEST_04362, CDEST_05204, CDEST_15055), as in step 7 of reaction sequence 2.
8. 4alpha-Methylzymosterol-4-carboxylate <=> 3-Keto-4-methylzymosterol. Reaction R07494 (CDEST_02853), as in step 8 of reaction sequence 2.
9. 3-Keto-4-methylzymosterol <=> 4alpha-Methylzymosterol. Reaction R07495 (CDEST_08921), as in step 9 of reaction sequence 2.
10. 4alpha-Methylzymosterol <=> 4alpha-Carboxy-5alpha-cholesta-8,24-dien-3beta-ol. Reaction R12403 (CDEST_04362, CDEST_05204, CDEST_15055), as in step 10 of reaction sequence 2.
11. 4alpha-Carboxy-5alpha-cholesta-8,24-dien-3beta-ol <=> Zymosterone. Reaction R12404 (CDEST_02853), as in step 11 of reaction sequence 2.
12. Zymosterone <=> Zymosterol. Reaction R12405 (CDEST_08921), as in step 12 of reaction sequence 2.
13. Zymosterol <=> 5alpha-Cholest-8-en-3beta-ol. Reaction R07498. No gene is listed for this step.
14. 5alpha-Cholest-8-en-3beta-ol <=> Lathosterol. Lathosterol <=> 5alpha-Cholest-8-en-3beta-ol (R03353, EC 5.3.3.5). Catalysed by cholestenol Delta-isomerase: CDEST_00492 (87936995), CDEST_05731 (87942234), CDEST_15268 (87951768).
15. Lathosterol <=> 7-Dehydrocholesterol. Lathosterol + 2 Ferrocytochrome b5 + Oxygen + 2 H+ <=> 7-Dehydrocholesterol + 2 Ferricytochrome b5 + 2 H2O (R07215, EC 1.14.19.20). Catalysed by Delta7-sterol 5-desaturase: CDEST_00872, CDEST_02548.
16. 7-Dehydrocholesterol <=> Cholesterol. Cholesterol + NAD+ <=> 7-Dehydrocholesterol + NADH + H+ (R01451, EC 1.3.1.21). Catalysed by 7-dehydrocholesterol reductase: CDEST_12948 (87949448). Alternatively: Cholesterol + NADP+ <=> 7-Dehydrocholesterol + NADPH + H+ (R01456, EC 1.3.1.21). Catalysed by 7-dehydrocholesterol reductase: CDEST_12948.

Reaction sequence 70:
1. Dolichyl phosphate <=> N-Acetyl-D-glucosaminyldiphosphodolichol. UDP-N-acetyl-alpha-D-glucosamine + Dolichyl phosphate <=> UMP + N-Acetyl-D-glucosaminyldiphosphodolichol (R05969, EC 2.7.8.15). Catalysed by UDP-N-acetylglucosamine--dolichyl-phosphate N-acetylglucosaminephosphotransferase: CDEST_08590 (87945093).
2. N-Acetyl-D-glucosaminyldiphosphodolichol <=> N,N'-Chitobiosyldiphosphodolichol. UDP-N-acetyl-D-glucosamine + N-Acetyl-D-glucosaminyldiphosphodolichol <=> UDP + N,N'-Chitobiosyldiphosphodolichol (R05970, EC 2.4.1.141). Catalysed by beta-1,4-N-acetylglucosaminyltransferase: CDEST_07274 (87943777).
3. N,N'-Chitobiosyldiphosphodolichol <=> (GlcNAc)2 (Man)1 (PP-Dol)1. GDP-D-mannose + N,N'-Chitobiosyldiphosphodolichol <=> GDP + G00003 (R05972, EC 2.4.1.142). Catalysed by beta-1,4-mannosyltransferase: CDEST_11033 (87947533).
4. (GlcNAc)2 (Man)1 (PP-Dol)1 <=> (GlcNAc)2 (Man)2 (PP-Dol)1. GDP-D-mannose + G00003 <=> GDP + G00004 (R05973, EC 2.4.1.132). Catalysed by alpha-1,3/alpha-1,6-mannosyltransferase: CDEST_07423 (87943926).
5. (GlcNAc)2 (Man)2 (PP-Dol)1 <=> (GlcNAc)2 (Man)3 (PP-Dol)1. GDP-D-mannose + G00004 <=> GDP + G00005 (R06238, EC 2.4.1.257). Catalysed by alpha-1,3/alpha-1,6-mannosyltransferase: CDEST_07423.
6. (GlcNAc)2 (Man)3 (PP-Dol)1 <=> (GlcNAc)2 (Man)4 (PP-Dol)1. G00005 + GDP-D-mannose <=> G10526 + GDP (R06127, EC 2.4.1.131). Catalysed by alpha-1,2-mannosyltransferase: CDEST_06640 (87943143).
7. (GlcNAc)2 (Man)4 (PP-Dol)1 <=> (GlcNAc)2 (Man)5 (PP-Dol)1. G10526 + GDP-D-mannose <=> G00006 + GDP (R06128, EC 2.4.1.131). Catalysed by alpha-1,2-mannosyltransferase: CDEST_06640.
8. (GlcNAc)2 (Man)5 (PP-Dol)1 <=> (GlcNAc)2 (Man)6 (PP-Dol)1. Dolichyl phosphate D-mannose + G00006 <=> Dolichyl phosphate + G10595 (R06258, EC 2.4.1.258). Catalysed by alpha-1,3-mannosyltransferase: CDEST_10661 (87947161).
9. (GlcNAc)2 (Man)6 (PP-Dol)1 <=> (GlcNAc)2 (Man)7 (PP-Dol)1. Dolichyl phosphate D-mannose + G10595 <=> Dolichyl phosphate + G10596 (R06259, EC 2.4.1.259). Catalysed by alpha-1,2-mannosyltransferase: CDEST_10757 (87947257).
10. (GlcNAc)2 (Man)7 (PP-Dol)1 <=> (GlcNAc)2 (Man)8 (PP-Dol)1. Dolichyl phosphate D-mannose + G10596 <=> Dolichyl phosphate + G10597 (R06260, EC 2.4.1.260). Catalysed by alpha-1,6-mannosyltransferase: CDEST_02670 (87939173).
11. (GlcNAc)2 (Man)8 (PP-Dol)1 <=> (GlcNAc)2 (Man)9 (PP-Dol)1. Dolichyl phosphate D-mannose + G10597 <=> Dolichyl phosphate + G00007 (R06261, EC 2.4.1.261). Catalysed by alpha-1,2-mannosyltransferase: CDEST_10757.
12. From the substrate of step 1: Dolichyl phosphate <=> Dolichyl beta-D-glucosyl phosphate. UDP-glucose + Dolichyl phosphate <=> UDP + Dolichyl beta-D-glucosyl phosphate (R01005, EC 2.4.1.117). Catalysed by dolichyl-phosphate beta-glucosyltransferase: CDEST_05211 (87941714).
13. Dolichyl beta-D-glucosyl phosphate + (GlcNAc)2 (Man)9 (PP-Dol)1 <=> (Glc)1 (GlcNAc)2 (Man)9 (PP-Dol)1. Dolichyl D-glucosyl phosphate + G00007 <=> Dolichyl phosphate + G10598 (R06262, EC 2.4.1.267). Catalysed by alpha-1,3-glucosyltransferase: CDEST_02636 (87939139).
14. (Glc)1 (GlcNAc)2 (Man)9 (PP-Dol)1 <=> (Glc)2 (GlcNAc)2 (Man)9 (PP-Dol)1. Dolichyl D-glucosyl phosphate + G10598 <=> Dolichyl phosphate + G10599 (R06263, EC 2.4.1.265). Catalysed by alpha-1,3-glucosyltransferase: CDEST_01240 (87937743).
15. (Glc)2 (GlcNAc)2 (Man)9 (PP-Dol)1 <=> (Glc)3 (GlcNAc)2 (Man)9 (PP-Dol)1. Dolichyl D-glucosyl phosphate + G10599 <=> Dolichyl phosphate + G00008 (R06264, EC 2.4.1.256). Catalysed by alpha-1,2-glucosyltransferase: CDEST_10639 (87947139).

Reaction sequence 71 (genes listed for only part of it):
1. CO2 + D-Ribulose 1,5-bisphosphate <=> 3-Phospho-D-glycerate. Reaction R00024. No gene is listed for this step.
2. 3-Phospho-D-glycerate <=> 3-Phospho-D-glyceroyl phosphate. Reaction R01512 (CDEST_02219), as in step 7 of reaction sequence 9.
3. 3-Phospho-D-glyceroyl phosphate <=> D-Glyceraldehyde 3-phosphate. Reaction R01061 (CDEST_06731), as in step 6 of reaction sequence 9.
4. D-Glyceraldehyde 3-phosphate <=> Glycerone phosphate. Reaction R01015 (CDEST_00632, CDEST_10427), as in step 5 of reaction sequence 9.
5. D-Glyceraldehyde 3-phosphate + Glycerone phosphate <=> D-Fructose 1,6-bisphosphate. Reaction R01068 (CDEST_11299, CDEST_12615, CDEST_12778), as in step 4 of reaction sequence 9.
6. D-Fructose 1,6-bisphosphate <=> D-Fructose 6-phosphate. Reaction R00762 (CDEST_11228), as in step 8 of reaction sequence 14.
7. D-Fructose 6-phosphate + D-Glyceraldehyde 3-phosphate <=> D-Erythrose 4-phosphate + D-Xylulose 5-phosphate. Reaction R01067 (CDEST_13421), as in step 8 of reaction sequence 4.
8. D-Erythrose 4-phosphate + Glycerone phosphate <=> Sedoheptulose 1,7-bisphosphate. Sedoheptulose 1,7-bisphosphate <=> Glycerone phosphate + D-Erythrose 4-phosphate (R01829, EC 4.1.2.13). Catalysed by fructose-bisphosphate aldolase, class II: CDEST_11299, CDEST_12615, CDEST_12778.
9. From the product of step 7: D-Erythrose 4-phosphate + D-Fructose 6-phosphate <=> Sedoheptulose 7-phosphate + D-Glyceraldehyde 3-phosphate. Reaction R08575 (CDEST_07762, CDEST_07856), as in step 7 of reaction sequence 4.
10. From the product of step 8: Sedoheptulose 1,7-bisphosphate <=> Sedoheptulose 7-phosphate. Sedoheptulose 1,7-bisphosphate + H2O <=> Sedoheptulose 7-phosphate + Orthophosphate (R01845, EC 3.1.3.37). Catalysed by sedoheptulose-bisphosphatase: CDEST_12079 (87948579).
11. Sedoheptulose 7-phosphate + D-Glyceraldehyde 3-phosphate <=> D-Ribose 5-phosphate + D-Xylulose 5-phosphate. Reaction R01641 (CDEST_13421), as in step 6 of reaction sequence 4.
12. D-Ribose 5-phosphate <=> D-Ribulose 5-phosphate. Reaction R01056 (CDEST_05470, CDEST_10426), as in step 5 of reaction sequence 4.
13. From the product of step 11: D-Xylulose 5-phosphate <=> D-Ribulose 5-phosphate. Reaction R01529 (CDEST_10057), as in step 4 of reaction sequence 4.
14. D-Ribulose 5-phosphate <=> D-Ribulose 1,5-bisphosphate. Reaction R01523. No gene is listed for this step.

Reaction sequence 72 (genes listed for only part of it):
1. GTP <=> Formamidopyrimidine nucleoside triphosphate. GTP + H2O <=> Formamidopyrimidine nucleoside triphosphate (R00428, EC 3.5.4.16). Catalysed by GTP cyclohydrolase IA: CDEST_04119 (87940622).
2. Formamidopyrimidine nucleoside triphosphate <=> 2,5-Diaminopyrimidine nucleoside triphosphate. Formamidopyrimidine nucleoside triphosphate + H2O <=> 2,5-Diaminopyrimidine nucleoside triphosphate + Formate (R05046, EC 3.5.4.16). Catalysed by GTP cyclohydrolase IA: CDEST_04119.
3. 2,5-Diaminopyrimidine nucleoside triphosphate <=> 2,5-Diamino-6-(5'-triphosphoryl-3',4'-trihydroxy-2'-oxopentyl)-amino-4-oxopyrimidine (R05048, EC 3.5.4.16). Catalysed by GTP cyclohydrolase IA: CDEST_04119.
4. 2,5-Diamino-6-(5'-triphosphoryl-3',4'-trihydroxy-2'-oxopentyl)-amino-4-oxopyrimidine <=> 7,8-Dihydroneopterin 3'-triphosphate. 7,8-Dihydroneopterin 3'-triphosphate + H2O <=> 2,5-Diamino-6-(5'-triphosphoryl-3',4'-trihydroxy-2'-oxopentyl)-amino-4-oxopyrimidine (R04639, EC 3.5.4.16). Catalysed by GTP cyclohydrolase IA: CDEST_04119.
5. 7,8-Dihydroneopterin 3'-triphosphate <=> Dihydroneopterin phosphate. Reaction R04638. No gene is listed for this step.
6. Dihydroneopterin phosphate <=> 7,8-Dihydroneopterin. Reaction R04621. No gene is listed for this step.
Alternative to steps 5-6: 7,8-Dihydroneopterin 3'-triphosphate <=> 7,8-Dihydroneopterin. 7,8-Dihydroneopterin 3'-triphosphate + 3 H2O <=> 7,8-Dihydroneopterin + 3 Orthophosphate (R04620, EC 3.1.3.1). Catalysed by alkaline phosphatase: CDEST_00225, CDEST_03437; alkaline phosphatase D: CDEST_02458 (87938961), CDEST_03740 (87940243), CDEST_04651 (87941154).
7. 7,8-Dihydroneopterin <=> 6-(Hydroxymethyl)-7,8-dihydropterin. Reaction R03504. No gene is listed for this step.
8. 6-(Hydroxymethyl)-7,8-dihydropterin <=> 6-Hydroxymethyl-7,8-dihydropterin diphosphate. ATP + 6-(Hydroxymethyl)-7,8-dihydropterin <=> AMP + 6-Hydroxymethyl-7,8-dihydropterin diphosphate (R03503, EC 2.7.6.3). Catalysed by 2-amino-4-hydroxy-6-hydroxymethyldihydropteridine diphosphokinase / dihydropteroate synthase: CDEST_08546 (87945049).
9. From the product of step 7: 6-(Hydroxymethyl)-7,8-dihydropterin <=> Dihydropteroate. 6-(Hydroxymethyl)-7,8-dihydropterin + 4-Aminobenzoate <=> Dihydropteroate + H2O (R03066, EC 2.5.1.15). Catalysed by 2-amino-4-hydroxy-6-hydroxymethyldihydropteridine diphosphokinase / dihydropteroate synthase: CDEST_08546.
10. From the product of step 8: 6-Hydroxymethyl-7,8-dihydropterin diphosphate <=> Dihydropteroate. 6-Hydroxymethyl-7,8-dihydropterin diphosphate + 4-Aminobenzoate <=> Diphosphate + Dihydropteroate (R03067, EC 2.5.1.15). Catalysed by 2-amino-4-hydroxy-6-hydroxymethyldihydropteridine diphosphokinase / dihydropteroate synthase: CDEST_08546.
11. Dihydropteroate <=> Dihydrofolate. ATP + Dihydropteroate + L-Glutamate <=> ADP + Orthophosphate + Dihydrofolate (R02237, EC 6.3.2.12, 6.3.2.17). Catalysed by folylpolyglutamate synthase: CDEST_12105 (87948605), CDEST_12106 (87948606), CDEST_14392 (87950892); dihydrofolate synthase: CDEST_13365 (87949865).
12. Dihydrofolate <=> Tetrahydrofolate. Tetrahydrofolate + NAD+ <=> Dihydrofolate + NADH + H+ (R00936, EC 1.5.1.3). Catalysed by dihydrofolate reductase: CDEST_00948 (87937451). Alternatively: Tetrahydrofolate + NADP+ <=> Dihydrofolate + NADPH + H+ (R00939, EC 1.5.1.3). Catalysed by dihydrofolate reductase: CDEST_00948.

Reaction sequence 73 (genes listed for only part of it):
1. L-Glutamate <=> L-Glutamyl-tRNA(Glu). tRNA(Glu) + L-Glutamate + ATP <=> L-Glutamyl-tRNA(Glu) + Diphosphate + AMP (R05578, EC 6.1.1.17). Catalysed by glutamyl-tRNA synthetase: CDEST_00207 (87936710), CDEST_04179 (87940682).
2. L-Glutamyl-tRNA(Glu) <=> (S)-4-Amino-5-oxopentanoate. Reaction R04109. No gene is listed for this step.
3. (S)-4-Amino-5-oxopentanoate <=> 5-Aminolevulinate. 5-Aminolevulinate <=> (S)-4-Amino-5-oxopentanoate (R02272, EC 5.4.3.8). Catalysed by glutamate-1-semialdehyde 2,1-aminomutase: CDEST_05444 (87941947).
4. 5-Aminolevulinate <=> Porphobilinogen. Reaction R00036 (CDEST_13992), as in step 2 of reaction sequence 15.
5. Porphobilinogen <=> Hydroxymethylbilane. Reaction R00084 (CDEST_04642), as in step 3 of reaction sequence 15.
6. Hydroxymethylbilane <=> Uroporphyrinogen III. Reaction R03165 (CDEST_03389), as in step 4 of reaction sequence 15.
7. Uroporphyrinogen III <=> Coproporphyrinogen III. Reaction R03197 (CDEST_03243), as in step 5 of reaction sequence 15.
8. Coproporphyrinogen III <=> Protoporphyrinogen IX. Reaction R03220 (CDEST_06372), as in step 6 of reaction sequence 15.
9. Protoporphyrinogen IX <=> Protoporphyrin. Reaction R03222 (CDEST_02691), as in step 7 of reaction sequence 15.
10. Protoporphyrin <=> Heme. Reaction R00310 (CDEST_05423), as in step 8 of reaction sequence 15.

Reaction sequence 74 (genes listed for only part of it):
1. 1-Phosphatidyl-D-myo-inositol <=> (GlcNAc)1 (Ino-P)1. UDP-N-acetyl-D-glucosamine + 1-Phosphatidyl-D-myo-inositol <=> UDP + G00143 (R05916, EC 2.4.1.198). Catalysed by phosphatidylinositol N-acetylglucosaminyltransferase subunit A: CDEST_07051 (87943554); phosphatidylinositol N-acetylglucosaminyltransferase subunit H: CDEST_06746 (87943249); phosphatidylinositol N-acetylglucosaminyltransferase subunit C: CDEST_08137 (87944640); phosphatidylinositol N-acetylglucosaminyltransferase subunit Q: CDEST_03592 (87940095); phosphatidylinositol N-acetylglucosaminyltransferase subunit P: CDEST_12252 (87948752); dolichol phosphate-mannose biosynthesis regulatory protein: CDEST_01150 (87937653).
2. (GlcNAc)1 (Ino-P)1 <=> (GlcN)1 (Ino-P)1. G00143 + H2O <=> G00144 + Acetate (R05917, EC 3.5.1.89). Catalysed by N-acetylglucosaminylphosphatidylinositol deacetylase: CDEST_00156 (87936659).
3. (GlcN)1 (Ino-P)1 <=> (GlcN)1 (Ino(acyl)-P)1. Reaction R05918. No gene is listed for this step.
4. (GlcN)1 (Ino(acyl)-P)1 <=> (GlcN)1 (Ino(acyl)-P)1 (Man)1. Dolichyl phosphate D-mannose + G00145 <=> Dolichyl phosphate + G00146 (R05919, EC 2.4.1.-). Catalysed by GPI mannosyltransferase 1 subunit M: CDEST_12722 (87949222).
5. (GlcN)1 (Ino(acyl)-P)1 (Man)1 <=> (GlcN)1 (Ino(acyl)-P)1 (Man)2. G00146 + Dolichyl phosphate D-mannose <=> G13128 + Dolichyl phosphate (R12350, EC 2.4.1.-). Catalysed by GPI mannosyltransferase 2: CDEST_09142 (87945645).
6. (GlcN)1 (Ino(acyl)-P)1 (Man)2 <=> (GlcN)1 (Ino(acyl)-P)1 (Man)2 (EtN)1 (P)1. G13128 + Phosphatidylethanolamine <=> G00148 + 1,2-Diacyl-sn-glycerol (R12351, EC 2.7.-.-). Catalysed by GPI ethanolamine phosphate transferase 1: CDEST_05080 (87941583).
7. (GlcN)1 (Ino(acyl)-P)1 (Man)2 (EtN)1 (P)1 <=> (GlcN)1 (Ino(acyl)-P)1 (Man)3 (EtN)1 (P)1. Dolichyl phosphate D-mannose + G00148 <=> Dolichyl phosphate + G00149 (R05922, EC 2.4.1.-). Catalysed by GPI mannosyltransferase 3: CDEST_00477 (87936980).
8. (GlcN)1 (Ino(acyl)-P)1 (Man)3 (EtN)1 (P)1 <=> (GlcN)1 (Ino(acyl)-P)1 (Man)3 (EtN)2 (P)2. Phosphatidylethanolamine + G00149 <=> 1,2-Diacyl-sn-glycerol + G13044 (R08107, EC 2.7.-.-). Catalysed by GPI ethanolamine phosphate transferase 2/3 subunit F: CDEST_13816 (87950316); GPI ethanolamine phosphate transferase 3 subunit O: CDEST_00563 (87937066).
9. (GlcN)1 (Ino(acyl)-P)1 (Man)3 (EtN)2 (P)2 <=> (GlcN)1 (Ino(acyl)-P)1 (Man)3 (EtN)3 (P)3. Phosphatidylethanolamine + G13044 <=> 1,2-Diacyl-sn-glycerol + G13152 (R12702, EC 2.7.-.-). Catalysed by GPI ethanolamine phosphate transferase 2/3 subunit F: CDEST_13816; ethanolamine phosphate transferase 2 subunit G: CDEST_00880 (87937383).

Reaction sequence 75:
1. L-Glutamine <=> Carbamoyl phosphate. 2 ATP + L-Glutamine + HCO3- + H2O <=> 2 ADP + Orthophosphate + L-Glutamate + Carbamoyl phosphate (R00575, EC 6.3.5.5). Catalysed by carbamoyl-phosphate synthase large subunit: CDEST_02886 (87939389); carbamoyl-phosphate synthase small subunit: CDEST_05245 (87941748); carbamoyl-phosphate synthase / aspartate carbamoyltransferase: CDEST_08502 (87945005).
2. Carbamoyl phosphate <=> N-Carbamoyl-L-aspartate. Carbamoyl phosphate + L-Aspartate <=> Orthophosphate + N-Carbamoyl-L-aspartate (R01397, EC 2.1.3.2). Catalysed by carbamoyl-phosphate synthase / aspartate carbamoyltransferase: CDEST_08502.
3. N-Carbamoyl-L-aspartate <=> (S)-Dihydroorotate. (S)-Dihydroorotate + H2O <=> N-Carbamoyl-L-aspartate (R01993, EC 3.5.2.3). Catalysed by dihydroorotase: CDEST_13707 (87950207).
4. (S)-Dihydroorotate <=> Orotate. (S)-Dihydroorotate + Fumarate <=> Orotate + Succinate (R01867, EC 1.3.98.1). Catalysed by dihydroorotate dehydrogenase (fumarate): CDEST_13762 (87950262). Alternatively: (S)-Dihydroorotate + Quinone <=> Orotate + Hydroquinone (R01868, EC 1.3.5.2). Catalysed by dihydroorotate dehydrogenase: CDEST_10586 (87947086).
5. Orotate + 5-Phospho-alpha-D-ribose 1-diphosphate <=> Orotidine 5'-phosphate. Orotidine 5'-phosphate + Diphosphate <=> Orotate + 5-Phospho-alpha-D-ribose 1-diphosphate (R01870, EC 2.4.2.10). Catalysed by orotate phosphoribosyltransferase: CDEST_05149 (87941652); uridine monophosphate synthetase: CDEST_06578 (87943081).
6. Orotidine 5'-phosphate <=> UMP. Orotidine 5'-phosphate <=> UMP + CO2 (R00965, EC 4.1.1.23). Catalysed by uridine monophosphate synthetase: CDEST_06578.

Reaction sequence 76 (genes listed for only part of it):
1. D-Ribulose 1,5-bisphosphate <=> 2-Phosphoglycolate + 3-Phospho-D-glycerate. Reaction R03140. No gene is listed for this step.
2. 2-Phosphoglycolate <=> Glycolate. Reaction R01334. No gene is listed for this step.
3. Glycolate + Oxygen <=> Glyoxylate + Hydrogen peroxide (R00475, EC 1.1.3.15). Catalysed by (S)-2-hydroxy-acid oxidase: CDEST_06211 (87942714), CDEST_13488 (87949988).
4. Hydrogen peroxide => Oxygen. 2 Hydrogen peroxide <=> Oxygen + 2 H2O (R00009, EC 1.11.1.6). Catalysed by catalase: CDEST_00667 (87937170), CDEST_01372 (87937875), CDEST_01706 (87938209), CDEST_10941 (87947441).
5. From the product of step 3: Glyoxylate + L-Glutamate <=> 2-Oxoglutarate + Glycine. Glycine + 2-Oxoglutarate <=> Glyoxylate + L-Glutamate (R00372, EC 2.6.1.44). Catalysed by alanine-glyoxylate transaminase / serine-glyoxylate transaminase / serine-pyruvate transaminase: CDEST_06463 (87942966).
Alternative to step 5: Glyoxylate <=> Glycine. L-Alanine + Glyoxylate <=> Pyruvate + Glycine (R00369, EC 2.6.1.44). Catalysed by alanine-glyoxylate transaminase / serine-glyoxylate transaminase / serine-pyruvate transaminase: CDEST_06463.
6. Glycine <=> L-Serine. Reaction R00945 (CDEST_03428, CDEST_14142), as in step 1 of reaction sequence 30.
7. L-Serine + Glyoxylate <=> Hydroxypyruvate + Glycine (R00588, EC 2.6.1.45). Catalysed by alanine-glyoxylate transaminase / serine-glyoxylate transaminase / serine-pyruvate transaminase: CDEST_06463.
8. Hydroxypyruvate <=> D-Glycerate. Reaction R01388 or R01392. No gene is listed for this step.
9. D-Glycerate <=> 3-Phospho-D-glycerate. ATP + D-Glycerate <=> ADP + 3-Phospho-D-glycerate (R01514, EC 2.7.1.31). Catalysed by D-glycerate 3-kinase: CDEST_03843 (87940346), CDEST_08420 (87944923).

Name of this pathway: Metabolic pathways - Colletotrichum destructivum
KEGG pathway cdet01100
